Diacylglycerol O-acyltransferase (Diacylglycerol O-acyltransferase 1, DGAT1, UniProt O75907) (part 22 of 91)

Organism: Homo sapiens

Reactions catalysed:
DG(14:1(9Z)/18:3(9Z,12Z,15Z)/0:0) + cis-Vaccenoyl-CoA => TG(14:1(9Z)/18:3(9Z,12Z,15Z)/18:1(11Z)) + Coenzyme A
DG(14:1(9Z)/18:3(9Z,12Z,15Z)/0:0) + Oleoyl-CoA => TG(14:1(9Z)/18:3(9Z,12Z,15Z)/18:1(9Z)) + Coenzyme A
DG(14:1(9Z)/18:3(9Z,12Z,15Z)/0:0) + Gondoyl-CoA => TG(14:1(9Z)/18:3(9Z,12Z,15Z)/20:1(11Z)) + Coenzyme A
DG(14:1(9Z)/18:3(9Z,12Z,15Z)/0:0) + Meadoyl-CoA => TG(14:1(9Z)/18:3(9Z,12Z,15Z)/20:3(5Z,8Z,11Z)) + Coenzyme A
DG(14:1(9Z)/18:3(9Z,12Z,15Z)/0:0) + Erucoyl-CoA => TG(14:1(9Z)/18:3(9Z,12Z,15Z)/22:1(13Z)) + Coenzyme A
DG(14:1(9Z)/18:3(9Z,12Z,15Z)/0:0) + Nervonoyl-CoA => TG(14:1(9Z)/18:3(9Z,12Z,15Z)/24:1(15Z)) + Coenzyme A
DG(14:1(9Z)/18:3(9Z,12Z,15Z)/0:0) + Linoleoyl-CoA => TG(14:1(9Z)/18:3(9Z,12Z,15Z)/18:2(9Z,12Z)) + Coenzyme A
DG(14:1(9Z)/18:3(9Z,12Z,15Z)/0:0) + γ-Linolenoyl-CoA => TG(14:1(9Z)/18:3(9Z,12Z,15Z)/18:3(6Z,9Z,12Z)) + Coenzyme A
DG(14:1(9Z)/18:3(9Z,12Z,15Z)/0:0) + Arachidonyl-CoA => TG(14:1(9Z)/18:3(9Z,12Z,15Z)/20:4(5Z,8Z,11Z,14Z)) + Coenzyme A
DG(14:1(9Z)/18:3(9Z,12Z,15Z)/0:0) + Docosadienoyl-CoA => TG(14:1(9Z)/18:3(9Z,12Z,15Z)/22:2(13Z,16Z)) + Coenzyme A
DG(14:1(9Z)/18:3(9Z,12Z,15Z)/0:0) + Adrenoyl-CoA => TG(14:1(9Z)/18:3(9Z,12Z,15Z)/22:4(7Z,10Z,13Z,16Z)) + Coenzyme A
DG(14:1(9Z)/18:3(9Z,12Z,15Z)/0:0) + Osbondoyl-CoA => TG(14:1(9Z)/18:3(9Z,12Z,15Z)/22:5(4Z,7Z,10Z,13Z,16Z)) + Coenzyme A
DG(14:1(9Z)/18:3(9Z,12Z,15Z)/0:0) + α-Linolenoyl-CoA => TG(14:1(9Z)/18:3(9Z,12Z,15Z)/18:3(9Z,12Z,15Z)) + Coenzyme A
DG(14:1(9Z)/18:3(9Z,12Z,15Z)/0:0) + Stearidonoyl-CoA => TG(14:1(9Z)/18:3(9Z,12Z,15Z)/18:4(6Z,9Z,12Z,15Z)) + Coenzyme A
DG(14:1(9Z)/18:3(9Z,12Z,15Z)/0:0) + Eicosatetraenoyl-CoA => TG(14:1(9Z)/18:3(9Z,12Z,15Z)/20:4(8Z,11Z,14Z,17Z)) + Coenzyme A
DG(14:1(9Z)/18:3(9Z,12Z,15Z)/0:0) + Eicosapentaenoyl-CoA => TG(14:1(9Z)/18:3(9Z,12Z,15Z)/20:5(5Z,8Z,11Z,14Z,17Z)) + Coenzyme A
DG(14:1(9Z)/18:3(9Z,12Z,15Z)/0:0) + Clupanodonoyl-CoA => TG(14:1(9Z)/18:3(9Z,12Z,15Z)/22:5(7Z,10Z,13Z,16Z,19Z)) + Coenzyme A
DG(14:1(9Z)/18:3(9Z,12Z,15Z)/0:0) + Docosahexaenoyl-CoA => TG(14:1(9Z)/18:3(9Z,12Z,15Z)/22:6(4Z,7Z,10Z,13Z,16Z,19Z)) + Coenzyme A
DG(14:1(9Z)/18:4(6Z,9Z,12Z,15Z)/0:0) + Myristoleoyl-CoA => TG(14:1(9Z)/18:4(6Z,9Z,12Z,15Z)/14:1(9Z)) + Coenzyme A
DG(14:1(9Z)/18:4(6Z,9Z,12Z,15Z)/0:0) + Palmitoleyl-CoA => TG(14:1(9Z)/18:4(6Z,9Z,12Z,15Z)/16:1(9Z)) + Coenzyme A
DG(14:1(9Z)/18:4(6Z,9Z,12Z,15Z)/0:0) + cis-Vaccenoyl-CoA => TG(14:1(9Z)/18:4(6Z,9Z,12Z,15Z)/18:1(11Z)) + Coenzyme A
DG(14:1(9Z)/18:4(6Z,9Z,12Z,15Z)/0:0) + Oleoyl-CoA => TG(14:1(9Z)/18:4(6Z,9Z,12Z,15Z)/18:1(9Z)) + Coenzyme A
DG(14:1(9Z)/18:4(6Z,9Z,12Z,15Z)/0:0) + Gondoyl-CoA => TG(14:1(9Z)/18:4(6Z,9Z,12Z,15Z)/20:1(11Z)) + Coenzyme A
DG(14:1(9Z)/18:4(6Z,9Z,12Z,15Z)/0:0) + Meadoyl-CoA => TG(14:1(9Z)/18:4(6Z,9Z,12Z,15Z)/20:3(5Z,8Z,11Z)) + Coenzyme A
DG(14:1(9Z)/18:4(6Z,9Z,12Z,15Z)/0:0) + Erucoyl-CoA => TG(14:1(9Z)/18:4(6Z,9Z,12Z,15Z)/22:1(13Z)) + Coenzyme A
DG(14:1(9Z)/18:4(6Z,9Z,12Z,15Z)/0:0) + Nervonoyl-CoA => TG(14:1(9Z)/18:4(6Z,9Z,12Z,15Z)/24:1(15Z)) + Coenzyme A
DG(14:1(9Z)/18:4(6Z,9Z,12Z,15Z)/0:0) + Linoleoyl-CoA => TG(14:1(9Z)/18:4(6Z,9Z,12Z,15Z)/18:2(9Z,12Z)) + Coenzyme A
DG(14:1(9Z)/18:4(6Z,9Z,12Z,15Z)/0:0) + γ-Linolenoyl-CoA => TG(14:1(9Z)/18:4(6Z,9Z,12Z,15Z)/18:3(6Z,9Z,12Z)) + Coenzyme A
DG(14:1(9Z)/18:4(6Z,9Z,12Z,15Z)/0:0) + Arachidonyl-CoA => TG(14:1(9Z)/18:4(6Z,9Z,12Z,15Z)/20:4(5Z,8Z,11Z,14Z)) + Coenzyme A
DG(14:1(9Z)/18:4(6Z,9Z,12Z,15Z)/0:0) + Docosadienoyl-CoA => TG(14:1(9Z)/18:4(6Z,9Z,12Z,15Z)/22:2(13Z,16Z)) + Coenzyme A
DG(14:1(9Z)/18:4(6Z,9Z,12Z,15Z)/0:0) + Adrenoyl-CoA => TG(14:1(9Z)/18:4(6Z,9Z,12Z,15Z)/22:4(7Z,10Z,13Z,16Z)) + Coenzyme A
DG(14:1(9Z)/18:4(6Z,9Z,12Z,15Z)/0:0) + Osbondoyl-CoA => TG(14:1(9Z)/18:4(6Z,9Z,12Z,15Z)/22:5(4Z,7Z,10Z,13Z,16Z)) + Coenzyme A
DG(14:1(9Z)/18:4(6Z,9Z,12Z,15Z)/0:0) + α-Linolenoyl-CoA => TG(14:1(9Z)/18:4(6Z,9Z,12Z,15Z)/18:3(9Z,12Z,15Z)) + Coenzyme A
DG(14:1(9Z)/18:4(6Z,9Z,12Z,15Z)/0:0) + Stearidonoyl-CoA => TG(14:1(9Z)/18:4(6Z,9Z,12Z,15Z)/18:4(6Z,9Z,12Z,15Z)) + Coenzyme A
DG(14:1(9Z)/18:4(6Z,9Z,12Z,15Z)/0:0) + Eicosatetraenoyl-CoA => TG(14:1(9Z)/18:4(6Z,9Z,12Z,15Z)/20:4(8Z,11Z,14Z,17Z)) + Coenzyme A
DG(14:1(9Z)/18:4(6Z,9Z,12Z,15Z)/0:0) + Eicosapentaenoyl-CoA => TG(14:1(9Z)/18:4(6Z,9Z,12Z,15Z)/20:5(5Z,8Z,11Z,14Z,17Z)) + Coenzyme A
DG(14:1(9Z)/18:4(6Z,9Z,12Z,15Z)/0:0) + Clupanodonoyl-CoA => TG(14:1(9Z)/18:4(6Z,9Z,12Z,15Z)/22:5(7Z,10Z,13Z,16Z,19Z)) + Coenzyme A
DG(14:1(9Z)/18:4(6Z,9Z,12Z,15Z)/0:0) + Docosahexaenoyl-CoA => TG(14:1(9Z)/18:4(6Z,9Z,12Z,15Z)/22:6(4Z,7Z,10Z,13Z,16Z,19Z)) + Coenzyme A
DG(14:1(9Z)/20:4(8Z,11Z,14Z,17Z)/0:0) + Myristoleoyl-CoA => TG(14:1(9Z)/20:4(8Z,11Z,14Z,17Z)/14:1(9Z)) + Coenzyme A
DG(14:1(9Z)/20:4(8Z,11Z,14Z,17Z)/0:0) + Palmitoleyl-CoA => TG(14:1(9Z)/20:4(8Z,11Z,14Z,17Z)/16:1(9Z)) + Coenzyme A
DG(14:1(9Z)/20:4(8Z,11Z,14Z,17Z)/0:0) + cis-Vaccenoyl-CoA => TG(14:1(9Z)/20:4(8Z,11Z,14Z,17Z)/18:1(11Z)) + Coenzyme A
DG(14:1(9Z)/20:4(8Z,11Z,14Z,17Z)/0:0) + Oleoyl-CoA => TG(14:1(9Z)/20:4(8Z,11Z,14Z,17Z)/18:1(9Z)) + Coenzyme A
DG(14:1(9Z)/20:4(8Z,11Z,14Z,17Z)/0:0) + Gondoyl-CoA => TG(14:1(9Z)/20:4(8Z,11Z,14Z,17Z)/20:1(11Z)) + Coenzyme A
DG(14:1(9Z)/20:4(8Z,11Z,14Z,17Z)/0:0) + Meadoyl-CoA => TG(14:1(9Z)/20:4(8Z,11Z,14Z,17Z)/20:3(5Z,8Z,11Z)) + Coenzyme A
DG(14:1(9Z)/20:4(8Z,11Z,14Z,17Z)/0:0) + Erucoyl-CoA => TG(14:1(9Z)/20:4(8Z,11Z,14Z,17Z)/22:1(13Z)) + Coenzyme A
DG(14:1(9Z)/20:4(8Z,11Z,14Z,17Z)/0:0) + Nervonoyl-CoA => TG(14:1(9Z)/20:4(8Z,11Z,14Z,17Z)/24:1(15Z)) + Coenzyme A
DG(14:1(9Z)/20:4(8Z,11Z,14Z,17Z)/0:0) + Linoleoyl-CoA => TG(14:1(9Z)/20:4(8Z,11Z,14Z,17Z)/18:2(9Z,12Z)) + Coenzyme A
DG(14:1(9Z)/20:4(8Z,11Z,14Z,17Z)/0:0) + γ-Linolenoyl-CoA => TG(14:1(9Z)/20:4(8Z,11Z,14Z,17Z)/18:3(6Z,9Z,12Z)) + Coenzyme A
DG(14:1(9Z)/20:4(8Z,11Z,14Z,17Z)/0:0) + Arachidonyl-CoA => TG(14:1(9Z)/20:4(8Z,11Z,14Z,17Z)/20:4(5Z,8Z,11Z,14Z)) + Coenzyme A
DG(14:1(9Z)/20:4(8Z,11Z,14Z,17Z)/0:0) + Docosadienoyl-CoA => TG(14:1(9Z)/20:4(8Z,11Z,14Z,17Z)/22:2(13Z,16Z)) + Coenzyme A
DG(14:1(9Z)/20:4(8Z,11Z,14Z,17Z)/0:0) + Adrenoyl-CoA => TG(14:1(9Z)/20:4(8Z,11Z,14Z,17Z)/22:4(7Z,10Z,13Z,16Z)) + Coenzyme A
DG(14:1(9Z)/20:4(8Z,11Z,14Z,17Z)/0:0) + Osbondoyl-CoA => TG(14:1(9Z)/20:4(8Z,11Z,14Z,17Z)/22:5(4Z,7Z,10Z,13Z,16Z)) + Coenzyme A
DG(14:1(9Z)/20:4(8Z,11Z,14Z,17Z)/0:0) + α-Linolenoyl-CoA => TG(14:1(9Z)/20:4(8Z,11Z,14Z,17Z)/18:3(9Z,12Z,15Z)) + Coenzyme A
DG(14:1(9Z)/20:4(8Z,11Z,14Z,17Z)/0:0) + Stearidonoyl-CoA => TG(14:1(9Z)/20:4(8Z,11Z,14Z,17Z)/18:4(6Z,9Z,12Z,15Z)) + Coenzyme A
DG(14:1(9Z)/20:4(8Z,11Z,14Z,17Z)/0:0) + Eicosatetraenoyl-CoA => TG(14:1(9Z)/20:4(8Z,11Z,14Z,17Z)/20:4(8Z,11Z,14Z,17Z)) + Coenzyme A
DG(14:1(9Z)/20:4(8Z,11Z,14Z,17Z)/0:0) + Eicosapentaenoyl-CoA => TG(14:1(9Z)/20:4(8Z,11Z,14Z,17Z)/20:5(5Z,8Z,11Z,14Z,17Z)) + Coenzyme A
DG(14:1(9Z)/20:4(8Z,11Z,14Z,17Z)/0:0) + Clupanodonoyl-CoA => TG(14:1(9Z)/20:4(8Z,11Z,14Z,17Z)/22:5(7Z,10Z,13Z,16Z,19Z)) + Coenzyme A
DG(14:1(9Z)/20:4(8Z,11Z,14Z,17Z)/0:0) + Docosahexaenoyl-CoA => TG(14:1(9Z)/20:4(8Z,11Z,14Z,17Z)/22:6(4Z,7Z,10Z,13Z,16Z,19Z)) + Coenzyme A
DG(14:1(9Z)/20:5(5Z,8Z,11Z,14Z,17Z)/0:0) + Myristoleoyl-CoA => TG(14:1(9Z)/20:5(5Z,8Z,11Z,14Z,17Z)/14:1(9Z)) + Coenzyme A
DG(14:1(9Z)/20:5(5Z,8Z,11Z,14Z,17Z)/0:0) + Palmitoleyl-CoA => TG(14:1(9Z)/20:5(5Z,8Z,11Z,14Z,17Z)/16:1(9Z)) + Coenzyme A
DG(14:1(9Z)/20:5(5Z,8Z,11Z,14Z,17Z)/0:0) + cis-Vaccenoyl-CoA => TG(14:1(9Z)/20:5(5Z,8Z,11Z,14Z,17Z)/18:1(11Z)) + Coenzyme A
DG(14:1(9Z)/20:5(5Z,8Z,11Z,14Z,17Z)/0:0) + Oleoyl-CoA => TG(14:1(9Z)/20:5(5Z,8Z,11Z,14Z,17Z)/18:1(9Z)) + Coenzyme A
DG(14:1(9Z)/20:5(5Z,8Z,11Z,14Z,17Z)/0:0) + Gondoyl-CoA => TG(14:1(9Z)/20:5(5Z,8Z,11Z,14Z,17Z)/20:1(11Z)) + Coenzyme A
DG(14:1(9Z)/20:5(5Z,8Z,11Z,14Z,17Z)/0:0) + Meadoyl-CoA => TG(14:1(9Z)/20:5(5Z,8Z,11Z,14Z,17Z)/20:3(5Z,8Z,11Z)) + Coenzyme A
DG(14:1(9Z)/20:5(5Z,8Z,11Z,14Z,17Z)/0:0) + Erucoyl-CoA => TG(14:1(9Z)/20:5(5Z,8Z,11Z,14Z,17Z)/22:1(13Z)) + Coenzyme A
DG(14:1(9Z)/20:5(5Z,8Z,11Z,14Z,17Z)/0:0) + Nervonoyl-CoA => TG(14:1(9Z)/20:5(5Z,8Z,11Z,14Z,17Z)/24:1(15Z)) + Coenzyme A
DG(14:1(9Z)/20:5(5Z,8Z,11Z,14Z,17Z)/0:0) + Linoleoyl-CoA => TG(14:1(9Z)/20:5(5Z,8Z,11Z,14Z,17Z)/18:2(9Z,12Z)) + Coenzyme A
DG(14:1(9Z)/20:5(5Z,8Z,11Z,14Z,17Z)/0:0) + γ-Linolenoyl-CoA => TG(14:1(9Z)/20:5(5Z,8Z,11Z,14Z,17Z)/18:3(6Z,9Z,12Z)) + Coenzyme A
DG(14:1(9Z)/20:5(5Z,8Z,11Z,14Z,17Z)/0:0) + Arachidonyl-CoA => TG(14:1(9Z)/20:5(5Z,8Z,11Z,14Z,17Z)/20:4(5Z,8Z,11Z,14Z)) + Coenzyme A
DG(14:1(9Z)/20:5(5Z,8Z,11Z,14Z,17Z)/0:0) + Docosadienoyl-CoA => TG(14:1(9Z)/20:5(5Z,8Z,11Z,14Z,17Z)/22:2(13Z,16Z)) + Coenzyme A
DG(14:1(9Z)/20:5(5Z,8Z,11Z,14Z,17Z)/0:0) + Adrenoyl-CoA => TG(14:1(9Z)/20:5(5Z,8Z,11Z,14Z,17Z)/22:4(7Z,10Z,13Z,16Z)) + Coenzyme A
DG(14:1(9Z)/20:5(5Z,8Z,11Z,14Z,17Z)/0:0) + Osbondoyl-CoA => TG(14:1(9Z)/20:5(5Z,8Z,11Z,14Z,17Z)/22:5(4Z,7Z,10Z,13Z,16Z)) + Coenzyme A
DG(14:1(9Z)/20:5(5Z,8Z,11Z,14Z,17Z)/0:0) + α-Linolenoyl-CoA => TG(14:1(9Z)/20:5(5Z,8Z,11Z,14Z,17Z)/18:3(9Z,12Z,15Z)) + Coenzyme A
DG(14:1(9Z)/20:5(5Z,8Z,11Z,14Z,17Z)/0:0) + Stearidonoyl-CoA => TG(14:1(9Z)/20:5(5Z,8Z,11Z,14Z,17Z)/18:4(6Z,9Z,12Z,15Z)) + Coenzyme A
DG(14:1(9Z)/20:5(5Z,8Z,11Z,14Z,17Z)/0:0) + Eicosatetraenoyl-CoA => TG(14:1(9Z)/20:5(5Z,8Z,11Z,14Z,17Z)/20:4(8Z,11Z,14Z,17Z)) + Coenzyme A
DG(14:1(9Z)/20:5(5Z,8Z,11Z,14Z,17Z)/0:0) + Eicosapentaenoyl-CoA => TG(14:1(9Z)/20:5(5Z,8Z,11Z,14Z,17Z)/20:5(5Z,8Z,11Z,14Z,17Z)) + Coenzyme A
DG(14:1(9Z)/20:5(5Z,8Z,11Z,14Z,17Z)/0:0) + Clupanodonoyl-CoA => TG(14:1(9Z)/20:5(5Z,8Z,11Z,14Z,17Z)/22:5(7Z,10Z,13Z,16Z,19Z)) + Coenzyme A
DG(14:1(9Z)/20:5(5Z,8Z,11Z,14Z,17Z)/0:0) + Docosahexaenoyl-CoA => TG(14:1(9Z)/20:5(5Z,8Z,11Z,14Z,17Z)/22:6(4Z,7Z,10Z,13Z,16Z,19Z)) + Coenzyme A
DG(14:1(9Z)/22:5(7Z,10Z,13Z,16Z,19Z)/0:0) + Myristoleoyl-CoA => TG(14:1(9Z)/22:5(7Z,10Z,13Z,16Z,19Z)/14:1(9Z)) + Coenzyme A
DG(14:1(9Z)/22:5(7Z,10Z,13Z,16Z,19Z)/0:0) + Palmitoleyl-CoA => TG(14:1(9Z)/22:5(7Z,10Z,13Z,16Z,19Z)/16:1(9Z)) + Coenzyme A
DG(14:1(9Z)/22:5(7Z,10Z,13Z,16Z,19Z)/0:0) + cis-Vaccenoyl-CoA => TG(14:1(9Z)/22:5(7Z,10Z,13Z,16Z,19Z)/18:1(11Z)) + Coenzyme A
DG(14:1(9Z)/22:5(7Z,10Z,13Z,16Z,19Z)/0:0) + Oleoyl-CoA => TG(14:1(9Z)/22:5(7Z,10Z,13Z,16Z,19Z)/18:1(9Z)) + Coenzyme A
DG(14:1(9Z)/22:5(7Z,10Z,13Z,16Z,19Z)/0:0) + Gondoyl-CoA => TG(14:1(9Z)/22:5(7Z,10Z,13Z,16Z,19Z)/20:1(11Z)) + Coenzyme A
DG(14:1(9Z)/22:5(7Z,10Z,13Z,16Z,19Z)/0:0) + Meadoyl-CoA => TG(14:1(9Z)/22:5(7Z,10Z,13Z,16Z,19Z)/20:3(5Z,8Z,11Z)) + Coenzyme A
DG(14:1(9Z)/22:5(7Z,10Z,13Z,16Z,19Z)/0:0) + Erucoyl-CoA => TG(14:1(9Z)/22:5(7Z,10Z,13Z,16Z,19Z)/22:1(13Z)) + Coenzyme A
DG(14:1(9Z)/22:5(7Z,10Z,13Z,16Z,19Z)/0:0) + Nervonoyl-CoA => TG(14:1(9Z)/22:5(7Z,10Z,13Z,16Z,19Z)/24:1(15Z)) + Coenzyme A
DG(14:1(9Z)/22:5(7Z,10Z,13Z,16Z,19Z)/0:0) + Linoleoyl-CoA => TG(14:1(9Z)/22:5(7Z,10Z,13Z,16Z,19Z)/18:2(9Z,12Z)) + Coenzyme A
DG(14:1(9Z)/22:5(7Z,10Z,13Z,16Z,19Z)/0:0) + γ-Linolenoyl-CoA => TG(14:1(9Z)/22:5(7Z,10Z,13Z,16Z,19Z)/18:3(6Z,9Z,12Z)) + Coenzyme A
DG(14:1(9Z)/22:5(7Z,10Z,13Z,16Z,19Z)/0:0) + Arachidonyl-CoA => TG(14:1(9Z)/22:5(7Z,10Z,13Z,16Z,19Z)/20:4(5Z,8Z,11Z,14Z)) + Coenzyme A
DG(14:1(9Z)/22:5(7Z,10Z,13Z,16Z,19Z)/0:0) + Docosadienoyl-CoA => TG(14:1(9Z)/22:5(7Z,10Z,13Z,16Z,19Z)/22:2(13Z,16Z)) + Coenzyme A
DG(14:1(9Z)/22:5(7Z,10Z,13Z,16Z,19Z)/0:0) + Adrenoyl-CoA => TG(14:1(9Z)/22:5(7Z,10Z,13Z,16Z,19Z)/22:4(7Z,10Z,13Z,16Z)) + Coenzyme A
DG(14:1(9Z)/22:5(7Z,10Z,13Z,16Z,19Z)/0:0) + Osbondoyl-CoA => TG(14:1(9Z)/22:5(7Z,10Z,13Z,16Z,19Z)/22:5(4Z,7Z,10Z,13Z,16Z)) + Coenzyme A
DG(14:1(9Z)/22:5(7Z,10Z,13Z,16Z,19Z)/0:0) + α-Linolenoyl-CoA => TG(14:1(9Z)/22:5(7Z,10Z,13Z,16Z,19Z)/18:3(9Z,12Z,15Z)) + Coenzyme A
DG(14:1(9Z)/22:5(7Z,10Z,13Z,16Z,19Z)/0:0) + Stearidonoyl-CoA => TG(14:1(9Z)/22:5(7Z,10Z,13Z,16Z,19Z)/18:4(6Z,9Z,12Z,15Z)) + Coenzyme A
DG(14:1(9Z)/22:5(7Z,10Z,13Z,16Z,19Z)/0:0) + Eicosatetraenoyl-CoA => TG(14:1(9Z)/22:5(7Z,10Z,13Z,16Z,19Z)/20:4(8Z,11Z,14Z,17Z)) + Coenzyme A
DG(14:1(9Z)/22:5(7Z,10Z,13Z,16Z,19Z)/0:0) + Eicosapentaenoyl-CoA => TG(14:1(9Z)/22:5(7Z,10Z,13Z,16Z,19Z)/20:5(5Z,8Z,11Z,14Z,17Z)) + Coenzyme A
DG(14:1(9Z)/22:5(7Z,10Z,13Z,16Z,19Z)/0:0) + Clupanodonoyl-CoA => TG(14:1(9Z)/22:5(7Z,10Z,13Z,16Z,19Z)/22:5(7Z,10Z,13Z,16Z,19Z)) + Coenzyme A
DG(14:1(9Z)/22:5(7Z,10Z,13Z,16Z,19Z)/0:0) + Docosahexaenoyl-CoA => TG(14:1(9Z)/22:5(7Z,10Z,13Z,16Z,19Z)/22:6(4Z,7Z,10Z,13Z,16Z,19Z)) + Coenzyme A
DG(14:1(9Z)/22:6(4Z,7Z,10Z,13Z,16Z,19Z)/0:0) + Myristoleoyl-CoA => TG(14:1(9Z)/22:6(4Z,7Z,10Z,13Z,16Z,19Z)/14:1(9Z)) + Coenzyme A
DG(14:1(9Z)/22:6(4Z,7Z,10Z,13Z,16Z,19Z)/0:0) + Palmitoleyl-CoA => TG(14:1(9Z)/22:6(4Z,7Z,10Z,13Z,16Z,19Z)/16:1(9Z)) + Coenzyme A
DG(14:1(9Z)/22:6(4Z,7Z,10Z,13Z,16Z,19Z)/0:0) + cis-Vaccenoyl-CoA => TG(14:1(9Z)/22:6(4Z,7Z,10Z,13Z,16Z,19Z)/18:1(11Z)) + Coenzyme A
DG(14:1(9Z)/22:6(4Z,7Z,10Z,13Z,16Z,19Z)/0:0) + Oleoyl-CoA => TG(14:1(9Z)/22:6(4Z,7Z,10Z,13Z,16Z,19Z)/18:1(9Z)) + Coenzyme A
DG(14:1(9Z)/22:6(4Z,7Z,10Z,13Z,16Z,19Z)/0:0) + Gondoyl-CoA => TG(14:1(9Z)/22:6(4Z,7Z,10Z,13Z,16Z,19Z)/20:1(11Z)) + Coenzyme A
DG(14:1(9Z)/22:6(4Z,7Z,10Z,13Z,16Z,19Z)/0:0) + Meadoyl-CoA => TG(14:1(9Z)/22:6(4Z,7Z,10Z,13Z,16Z,19Z)/20:3(5Z,8Z,11Z)) + Coenzyme A
DG(14:1(9Z)/22:6(4Z,7Z,10Z,13Z,16Z,19Z)/0:0) + Erucoyl-CoA => TG(14:1(9Z)/22:6(4Z,7Z,10Z,13Z,16Z,19Z)/22:1(13Z)) + Coenzyme A
DG(14:1(9Z)/22:6(4Z,7Z,10Z,13Z,16Z,19Z)/0:0) + Nervonoyl-CoA => TG(14:1(9Z)/22:6(4Z,7Z,10Z,13Z,16Z,19Z)/24:1(15Z)) + Coenzyme A
DG(14:1(9Z)/22:6(4Z,7Z,10Z,13Z,16Z,19Z)/0:0) + Linoleoyl-CoA => TG(14:1(9Z)/22:6(4Z,7Z,10Z,13Z,16Z,19Z)/18:2(9Z,12Z)) + Coenzyme A
DG(14:1(9Z)/22:6(4Z,7Z,10Z,13Z,16Z,19Z)/0:0) + γ-Linolenoyl-CoA => TG(14:1(9Z)/22:6(4Z,7Z,10Z,13Z,16Z,19Z)/18:3(6Z,9Z,12Z)) + Coenzyme A
DG(14:1(9Z)/22:6(4Z,7Z,10Z,13Z,16Z,19Z)/0:0) + Arachidonyl-CoA => TG(14:1(9Z)/22:6(4Z,7Z,10Z,13Z,16Z,19Z)/20:4(5Z,8Z,11Z,14Z)) + Coenzyme A
DG(14:1(9Z)/22:6(4Z,7Z,10Z,13Z,16Z,19Z)/0:0) + Docosadienoyl-CoA => TG(14:1(9Z)/22:6(4Z,7Z,10Z,13Z,16Z,19Z)/22:2(13Z,16Z)) + Coenzyme A
DG(14:1(9Z)/22:6(4Z,7Z,10Z,13Z,16Z,19Z)/0:0) + Adrenoyl-CoA => TG(14:1(9Z)/22:6(4Z,7Z,10Z,13Z,16Z,19Z)/22:4(7Z,10Z,13Z,16Z)) + Coenzyme A
DG(14:1(9Z)/22:6(4Z,7Z,10Z,13Z,16Z,19Z)/0:0) + Osbondoyl-CoA => TG(14:1(9Z)/22:6(4Z,7Z,10Z,13Z,16Z,19Z)/22:5(4Z,7Z,10Z,13Z,16Z)) + Coenzyme A
DG(14:1(9Z)/22:6(4Z,7Z,10Z,13Z,16Z,19Z)/0:0) + α-Linolenoyl-CoA => TG(14:1(9Z)/22:6(4Z,7Z,10Z,13Z,16Z,19Z)/18:3(9Z,12Z,15Z)) + Coenzyme A
DG(14:1(9Z)/22:6(4Z,7Z,10Z,13Z,16Z,19Z)/0:0) + Stearidonoyl-CoA => TG(14:1(9Z)/22:6(4Z,7Z,10Z,13Z,16Z,19Z)/18:4(6Z,9Z,12Z,15Z)) + Coenzyme A
DG(14:1(9Z)/22:6(4Z,7Z,10Z,13Z,16Z,19Z)/0:0) + Eicosatetraenoyl-CoA => TG(14:1(9Z)/22:6(4Z,7Z,10Z,13Z,16Z,19Z)/20:4(8Z,11Z,14Z,17Z)) + Coenzyme A
DG(14:1(9Z)/22:6(4Z,7Z,10Z,13Z,16Z,19Z)/0:0) + Eicosapentaenoyl-CoA => TG(14:1(9Z)/22:6(4Z,7Z,10Z,13Z,16Z,19Z)/20:5(5Z,8Z,11Z,14Z,17Z)) + Coenzyme A
DG(14:1(9Z)/22:6(4Z,7Z,10Z,13Z,16Z,19Z)/0:0) + Clupanodonoyl-CoA => TG(14:1(9Z)/22:6(4Z,7Z,10Z,13Z,16Z,19Z)/22:5(7Z,10Z,13Z,16Z,19Z)) + Coenzyme A
DG(14:1(9Z)/22:6(4Z,7Z,10Z,13Z,16Z,19Z)/0:0) + Docosahexaenoyl-CoA => TG(14:1(9Z)/22:6(4Z,7Z,10Z,13Z,16Z,19Z)/22:6(4Z,7Z,10Z,13Z,16Z,19Z)) + Coenzyme A
DG(16:1(9Z)/14:0/0:0) + Gondoyl-CoA => TG(16:1(9Z)/14:0/20:1(11Z)) + Coenzyme A
DG(16:1(9Z)/14:0/0:0) + Meadoyl-CoA => TG(16:1(9Z)/14:0/20:3(5Z,8Z,11Z)) + Coenzyme A
DG(16:1(9Z)/14:0/0:0) + Erucoyl-CoA => TG(16:1(9Z)/14:0/22:1(13Z)) + Coenzyme A
DG(16:1(9Z)/14:0/0:0) + Nervonoyl-CoA => TG(16:1(9Z)/14:0/24:1(15Z)) + Coenzyme A
DG(16:1(9Z)/14:0/0:0) + γ-Linolenoyl-CoA => TG(16:1(9Z)/14:0/18:3(6Z,9Z,12Z)) + Coenzyme A
DG(16:1(9Z)/14:0/0:0) + Arachidonyl-CoA => TG(16:1(9Z)/14:0/20:4(5Z,8Z,11Z,14Z)) + Coenzyme A
DG(16:1(9Z)/14:0/0:0) + Docosadienoyl-CoA => TG(16:1(9Z)/14:0/22:2(13Z,16Z)) + Coenzyme A
DG(16:1(9Z)/14:0/0:0) + Adrenoyl-CoA => TG(16:1(9Z)/14:0/22:4(7Z,10Z,13Z,16Z)) + Coenzyme A
DG(16:1(9Z)/14:0/0:0) + Osbondoyl-CoA => TG(16:1(9Z)/14:0/22:5(4Z,7Z,10Z,13Z,16Z)) + Coenzyme A
DG(16:1(9Z)/14:0/0:0) + α-Linolenoyl-CoA => TG(16:1(9Z)/14:0/18:3(9Z,12Z,15Z)) + Coenzyme A
DG(16:1(9Z)/14:0/0:0) + Stearidonoyl-CoA => TG(16:1(9Z)/14:0/18:4(6Z,9Z,12Z,15Z)) + Coenzyme A
DG(16:1(9Z)/14:0/0:0) + Eicosatetraenoyl-CoA => TG(16:1(9Z)/14:0/20:4(8Z,11Z,14Z,17Z)) + Coenzyme A
DG(16:1(9Z)/14:0/0:0) + Eicosapentaenoyl-CoA => TG(16:1(9Z)/14:0/20:5(5Z,8Z,11Z,14Z,17Z)) + Coenzyme A
DG(16:1(9Z)/14:0/0:0) + Clupanodonoyl-CoA => TG(16:1(9Z)/14:0/22:5(7Z,10Z,13Z,16Z,19Z)) + Coenzyme A
DG(16:1(9Z)/14:0/0:0) + Docosahexaenoyl-CoA => TG(16:1(9Z)/14:0/22:6(4Z,7Z,10Z,13Z,16Z,19Z)) + Coenzyme A
DG(16:1(9Z)/15:0/0:0) + Palmitoleyl-CoA => TG(16:1(9Z)/15:0/16:1(9Z)) + Coenzyme A
DG(16:1(9Z)/15:0/0:0) + cis-Vaccenoyl-CoA => TG(16:1(9Z)/15:0/18:1(11Z)) + Coenzyme A
DG(16:1(9Z)/15:0/0:0) + Oleoyl-CoA => TG(16:1(9Z)/15:0/18:1(9Z)) + Coenzyme A
DG(16:1(9Z)/15:0/0:0) + Gondoyl-CoA => TG(16:1(9Z)/15:0/20:1(11Z)) + Coenzyme A
DG(16:1(9Z)/15:0/0:0) + Meadoyl-CoA => TG(16:1(9Z)/15:0/20:3(5Z,8Z,11Z)) + Coenzyme A
DG(16:1(9Z)/15:0/0:0) + Erucoyl-CoA => TG(16:1(9Z)/15:0/22:1(13Z)) + Coenzyme A
DG(16:1(9Z)/15:0/0:0) + Nervonoyl-CoA => TG(16:1(9Z)/15:0/24:1(15Z)) + Coenzyme A
DG(16:1(9Z)/15:0/0:0) + Linoleoyl-CoA => TG(16:1(9Z)/15:0/18:2(9Z,12Z)) + Coenzyme A
DG(16:1(9Z)/15:0/0:0) + γ-Linolenoyl-CoA => TG(16:1(9Z)/15:0/18:3(6Z,9Z,12Z)) + Coenzyme A
DG(16:1(9Z)/15:0/0:0) + Arachidonyl-CoA => TG(16:1(9Z)/15:0/20:4(5Z,8Z,11Z,14Z)) + Coenzyme A
DG(16:1(9Z)/15:0/0:0) + Docosadienoyl-CoA => TG(16:1(9Z)/15:0/22:2(13Z,16Z)) + Coenzyme A
DG(16:1(9Z)/15:0/0:0) + Adrenoyl-CoA => TG(16:1(9Z)/15:0/22:4(7Z,10Z,13Z,16Z)) + Coenzyme A
DG(16:1(9Z)/15:0/0:0) + Osbondoyl-CoA => TG(16:1(9Z)/15:0/22:5(4Z,7Z,10Z,13Z,16Z)) + Coenzyme A
DG(16:1(9Z)/15:0/0:0) + α-Linolenoyl-CoA => TG(16:1(9Z)/15:0/18:3(9Z,12Z,15Z)) + Coenzyme A
DG(16:1(9Z)/15:0/0:0) + Stearidonoyl-CoA => TG(16:1(9Z)/15:0/18:4(6Z,9Z,12Z,15Z)) + Coenzyme A
DG(16:1(9Z)/15:0/0:0) + Eicosatetraenoyl-CoA => TG(16:1(9Z)/15:0/20:4(8Z,11Z,14Z,17Z)) + Coenzyme A
DG(16:1(9Z)/15:0/0:0) + Eicosapentaenoyl-CoA => TG(16:1(9Z)/15:0/20:5(5Z,8Z,11Z,14Z,17Z)) + Coenzyme A
DG(16:1(9Z)/15:0/0:0) + Clupanodonoyl-CoA => TG(16:1(9Z)/15:0/22:5(7Z,10Z,13Z,16Z,19Z)) + Coenzyme A
DG(16:1(9Z)/15:0/0:0) + Docosahexaenoyl-CoA => TG(16:1(9Z)/15:0/22:6(4Z,7Z,10Z,13Z,16Z,19Z)) + Coenzyme A
DG(16:1(9Z)/16:0/0:0) + Palmitoleyl-CoA => TG(16:1(9Z)/16:0/16:1(9Z)) + Coenzyme A
DG(16:1(9Z)/16:0/0:0) + Oleoyl-CoA => TG(16:1(9Z)/16:0/18:1(9Z)) + Coenzyme A
DG(16:1(9Z)/16:0/0:0) + Gondoyl-CoA => TG(16:1(9Z)/16:0/20:1(11Z)) + Coenzyme A
DG(16:1(9Z)/16:0/0:0) + Meadoyl-CoA => TG(16:1(9Z)/16:0/20:3(5Z,8Z,11Z)) + Coenzyme A
DG(16:1(9Z)/16:0/0:0) + Erucoyl-CoA => TG(16:1(9Z)/16:0/22:1(13Z)) + Coenzyme A
DG(16:1(9Z)/16:0/0:0) + Nervonoyl-CoA => TG(16:1(9Z)/16:0/24:1(15Z)) + Coenzyme A
DG(16:1(9Z)/16:0/0:0) + Linoleoyl-CoA => TG(16:1(9Z)/16:0/18:2(9Z,12Z)) + Coenzyme A
DG(16:1(9Z)/16:0/0:0) + γ-Linolenoyl-CoA => TG(16:1(9Z)/16:0/18:3(6Z,9Z,12Z)) + Coenzyme A
DG(16:1(9Z)/16:0/0:0) + Arachidonyl-CoA => TG(16:1(9Z)/16:0/20:4(5Z,8Z,11Z,14Z)) + Coenzyme A
DG(16:1(9Z)/16:0/0:0) + Docosadienoyl-CoA => TG(16:1(9Z)/16:0/22:2(13Z,16Z)) + Coenzyme A
DG(16:1(9Z)/16:0/0:0) + Adrenoyl-CoA => TG(16:1(9Z)/16:0/22:4(7Z,10Z,13Z,16Z)) + Coenzyme A
DG(16:1(9Z)/16:0/0:0) + Osbondoyl-CoA => TG(16:1(9Z)/16:0/22:5(4Z,7Z,10Z,13Z,16Z)) + Coenzyme A
DG(16:1(9Z)/16:0/0:0) + Stearidonoyl-CoA => TG(16:1(9Z)/16:0/18:4(6Z,9Z,12Z,15Z)) + Coenzyme A
DG(16:1(9Z)/16:0/0:0) + Eicosatetraenoyl-CoA => TG(16:1(9Z)/16:0/20:4(8Z,11Z,14Z,17Z)) + Coenzyme A
DG(16:1(9Z)/16:0/0:0) + Eicosapentaenoyl-CoA => TG(16:1(9Z)/16:0/20:5(5Z,8Z,11Z,14Z,17Z)) + Coenzyme A
DG(16:1(9Z)/16:0/0:0) + Clupanodonoyl-CoA => TG(16:1(9Z)/16:0/22:5(7Z,10Z,13Z,16Z,19Z)) + Coenzyme A
DG(16:1(9Z)/16:0/0:0) + Docosahexaenoyl-CoA => TG(16:1(9Z)/16:0/22:6(4Z,7Z,10Z,13Z,16Z,19Z)) + Coenzyme A
DG(16:1(9Z)/18:0/0:0) + Palmitoleyl-CoA => TG(16:1(9Z)/18:0/16:1(9Z)) + Coenzyme A
DG(16:1(9Z)/18:0/0:0) + Meadoyl-CoA => TG(16:1(9Z)/18:0/20:3(5Z,8Z,11Z)) + Coenzyme A
DG(16:1(9Z)/18:0/0:0) + Erucoyl-CoA => TG(16:1(9Z)/18:0/22:1(13Z)) + Coenzyme A
DG(16:1(9Z)/18:0/0:0) + Nervonoyl-CoA => TG(16:1(9Z)/18:0/24:1(15Z)) + Coenzyme A
DG(16:1(9Z)/18:0/0:0) + γ-Linolenoyl-CoA => TG(16:1(9Z)/18:0/18:3(6Z,9Z,12Z)) + Coenzyme A
DG(16:1(9Z)/18:0/0:0) + Docosadienoyl-CoA => TG(16:1(9Z)/18:0/22:2(13Z,16Z)) + Coenzyme A
DG(16:1(9Z)/18:0/0:0) + Adrenoyl-CoA => TG(16:1(9Z)/18:0/22:4(7Z,10Z,13Z,16Z)) + Coenzyme A
DG(16:1(9Z)/18:0/0:0) + Osbondoyl-CoA => TG(16:1(9Z)/18:0/22:5(4Z,7Z,10Z,13Z,16Z)) + Coenzyme A
DG(16:1(9Z)/18:0/0:0) + α-Linolenoyl-CoA => TG(16:1(9Z)/18:0/18:3(9Z,12Z,15Z)) + Coenzyme A
DG(16:1(9Z)/18:0/0:0) + Stearidonoyl-CoA => TG(16:1(9Z)/18:0/18:4(6Z,9Z,12Z,15Z)) + Coenzyme A
DG(16:1(9Z)/18:0/0:0) + Eicosatetraenoyl-CoA => TG(16:1(9Z)/18:0/20:4(8Z,11Z,14Z,17Z)) + Coenzyme A
DG(16:1(9Z)/18:0/0:0) + Eicosapentaenoyl-CoA => TG(16:1(9Z)/18:0/20:5(5Z,8Z,11Z,14Z,17Z)) + Coenzyme A
DG(16:1(9Z)/18:0/0:0) + Clupanodonoyl-CoA => TG(16:1(9Z)/18:0/22:5(7Z,10Z,13Z,16Z,19Z)) + Coenzyme A
DG(16:1(9Z)/18:0/0:0) + Docosahexaenoyl-CoA => TG(16:1(9Z)/18:0/22:6(4Z,7Z,10Z,13Z,16Z,19Z)) + Coenzyme A
DG(16:1(9Z)/20:0/0:0) + Palmitoleyl-CoA => TG(16:1(9Z)/20:0/16:1(9Z)) + Coenzyme A
DG(16:1(9Z)/20:0/0:0) + cis-Vaccenoyl-CoA => TG(16:1(9Z)/20:0/18:1(11Z)) + Coenzyme A
DG(16:1(9Z)/20:0/0:0) + Oleoyl-CoA => TG(16:1(9Z)/20:0/18:1(9Z)) + Coenzyme A
DG(16:1(9Z)/20:0/0:0) + Meadoyl-CoA => TG(16:1(9Z)/20:0/20:3(5Z,8Z,11Z)) + Coenzyme A
DG(16:1(9Z)/20:0/0:0) + Erucoyl-CoA => TG(16:1(9Z)/20:0/22:1(13Z)) + Coenzyme A
DG(16:1(9Z)/20:0/0:0) + Nervonoyl-CoA => TG(16:1(9Z)/20:0/24:1(15Z)) + Coenzyme A
DG(16:1(9Z)/20:0/0:0) + Linoleoyl-CoA => TG(16:1(9Z)/20:0/18:2(9Z,12Z)) + Coenzyme A
DG(16:1(9Z)/20:0/0:0) + γ-Linolenoyl-CoA => TG(16:1(9Z)/20:0/18:3(6Z,9Z,12Z)) + Coenzyme A
DG(16:1(9Z)/20:0/0:0) + Docosadienoyl-CoA => TG(16:1(9Z)/20:0/22:2(13Z,16Z)) + Coenzyme A
DG(16:1(9Z)/20:0/0:0) + Adrenoyl-CoA => TG(16:1(9Z)/20:0/22:4(7Z,10Z,13Z,16Z)) + Coenzyme A
DG(16:1(9Z)/20:0/0:0) + Osbondoyl-CoA => TG(16:1(9Z)/20:0/22:5(4Z,7Z,10Z,13Z,16Z)) + Coenzyme A
DG(16:1(9Z)/20:0/0:0) + α-Linolenoyl-CoA => TG(16:1(9Z)/20:0/18:3(9Z,12Z,15Z)) + Coenzyme A
DG(16:1(9Z)/20:0/0:0) + Stearidonoyl-CoA => TG(16:1(9Z)/20:0/18:4(6Z,9Z,12Z,15Z)) + Coenzyme A
DG(16:1(9Z)/20:0/0:0) + Eicosatetraenoyl-CoA => TG(16:1(9Z)/20:0/20:4(8Z,11Z,14Z,17Z)) + Coenzyme A
DG(16:1(9Z)/20:0/0:0) + Eicosapentaenoyl-CoA => TG(16:1(9Z)/20:0/20:5(5Z,8Z,11Z,14Z,17Z)) + Coenzyme A
DG(16:1(9Z)/20:0/0:0) + Clupanodonoyl-CoA => TG(16:1(9Z)/20:0/22:5(7Z,10Z,13Z,16Z,19Z)) + Coenzyme A
DG(16:1(9Z)/20:0/0:0) + Docosahexaenoyl-CoA => TG(16:1(9Z)/20:0/22:6(4Z,7Z,10Z,13Z,16Z,19Z)) + Coenzyme A
DG(16:1(9Z)/22:0/0:0) + Palmitoleyl-CoA => TG(16:1(9Z)/22:0/16:1(9Z)) + Coenzyme A
DG(16:1(9Z)/22:0/0:0) + cis-Vaccenoyl-CoA => TG(16:1(9Z)/22:0/18:1(11Z)) + Coenzyme A
DG(16:1(9Z)/22:0/0:0) + Oleoyl-CoA => TG(16:1(9Z)/22:0/18:1(9Z)) + Coenzyme A
DG(16:1(9Z)/22:0/0:0) + Gondoyl-CoA => TG(16:1(9Z)/22:0/20:1(11Z)) + Coenzyme A
DG(16:1(9Z)/22:0/0:0) + Meadoyl-CoA => TG(16:1(9Z)/22:0/20:3(5Z,8Z,11Z)) + Coenzyme A
DG(16:1(9Z)/22:0/0:0) + Erucoyl-CoA => TG(16:1(9Z)/22:0/22:1(13Z)) + Coenzyme A
DG(16:1(9Z)/22:0/0:0) + Nervonoyl-CoA => TG(16:1(9Z)/22:0/24:1(15Z)) + Coenzyme A
DG(16:1(9Z)/22:0/0:0) + Linoleoyl-CoA => TG(16:1(9Z)/22:0/18:2(9Z,12Z)) + Coenzyme A
DG(16:1(9Z)/22:0/0:0) + γ-Linolenoyl-CoA => TG(16:1(9Z)/22:0/18:3(6Z,9Z,12Z)) + Coenzyme A
DG(16:1(9Z)/22:0/0:0) + Arachidonyl-CoA => TG(16:1(9Z)/22:0/20:4(5Z,8Z,11Z,14Z)) + Coenzyme A
DG(16:1(9Z)/22:0/0:0) + Docosadienoyl-CoA => TG(16:1(9Z)/22:0/22:2(13Z,16Z)) + Coenzyme A
DG(16:1(9Z)/22:0/0:0) + Adrenoyl-CoA => TG(16:1(9Z)/22:0/22:4(7Z,10Z,13Z,16Z)) + Coenzyme A
DG(16:1(9Z)/22:0/0:0) + Osbondoyl-CoA => TG(16:1(9Z)/22:0/22:5(4Z,7Z,10Z,13Z,16Z)) + Coenzyme A
DG(16:1(9Z)/22:0/0:0) + α-Linolenoyl-CoA => TG(16:1(9Z)/22:0/18:3(9Z,12Z,15Z)) + Coenzyme A
DG(16:1(9Z)/22:0/0:0) + Stearidonoyl-CoA => TG(16:1(9Z)/22:0/18:4(6Z,9Z,12Z,15Z)) + Coenzyme A
DG(16:1(9Z)/22:0/0:0) + Eicosatetraenoyl-CoA => TG(16:1(9Z)/22:0/20:4(8Z,11Z,14Z,17Z)) + Coenzyme A
DG(16:1(9Z)/22:0/0:0) + Eicosapentaenoyl-CoA => TG(16:1(9Z)/22:0/20:5(5Z,8Z,11Z,14Z,17Z)) + Coenzyme A
DG(16:1(9Z)/22:0/0:0) + Clupanodonoyl-CoA => TG(16:1(9Z)/22:0/22:5(7Z,10Z,13Z,16Z,19Z)) + Coenzyme A
DG(16:1(9Z)/22:0/0:0) + Docosahexaenoyl-CoA => TG(16:1(9Z)/22:0/22:6(4Z,7Z,10Z,13Z,16Z,19Z)) + Coenzyme A
DG(16:1(9Z)/24:0/0:0) + Palmitoleyl-CoA => TG(16:1(9Z)/24:0/16:1(9Z)) + Coenzyme A